Glyoxylate and dicarboxylate metabolism in Enterococcus faecalis B3196
Subsystem of AGORA2 Enterococcus faecalis B3196, a genome-scale metabolic model of Enterococcus faecalis B3196, version 2.01. It holds 3 reactions and 2 genes.

- 2-phosphonatoglycolate(3-) + H2O → glycolate + phosphate in the cytosol. Phosphoglycolate Phosphatase (EC 3.1.3.18), encoded by SOY_RS17060.
- 2-Hydroxy-3-oxopropanoate + H+ + NADH → D-glycerate + NAD+ in the cytosol. tartronate semialdehyde reductase irreversible, encoded by SOY_RS16865.
- 2-Hydroxy-3-oxopropanoate + H+ + NADPH ⇌ D-glycerate + NADP+ in the cytosol. tartronate semialdehyde reductase, NADP (EC 1.1.1.60), encoded by SOY_RS16865.

Genes: SOY_RS17060, SOY_RS16865